Cell Envelope Biosynthesis, Cellulose Metabolism in an organism or community that the file does not name
Subsystem of SRR9220161.asm1 (Gibbons-Lab/2021_microbiome_course_data), a genome-scale metabolic model of an organism or community that the file does not name. It holds 3 reactions and 5 genes.
The model file names no subsystems; reactions are grouped by the subsystem or pathway that their identifiers have in BiGG, VMH, KEGG or MetaCyc, so a group may be only a fragment of its pathway.

- H2O [cytosol] + 4 UDPglucose [cytosol] => Cellulose (n=4 repeating units) [periplasm] + 4 H+ [cytosol] + 4 UDP [cytosol]. Cellulose synthase  UDP forming, encoded by k141_281_10 and k141_281_12 and k141_281_13.
- Cellulose (n=4 repeating units) + H2O => 2 Cellobiose in the periplasm. Endo 1 4 D glucanase cellolose, encoded by k141_281_11.
- Cellobiose + H2O => 2 D-Glucose in the periplasm. Beta glucosidase  periplasmic, encoded by k141_68_17.